One subsystem of Lactobacillus rhamnosus strain 541_LRHA (Tjmoutinho/Lactobacillus), a genome-scale metabolic model of Lacticaseibacillus rhamnosus: 4 reactions and 2 genes.
The model file names no subsystems; reactions are grouped by the subsystem or pathway that their identifiers have in BiGG, VMH, KEGG or MetaCyc, so a group may be only a fragment of its pathway.

1. 5,6,7,8-tetrahydrobiopterin:NAD+ oxidoreductase, EC 1.5.1.34, 1.6.99.7
   NADH + H+ + Dihydrobiopterin ⇌ NAD + Tetrahydrobiopterin  (cytosol)
   Genes: 47715__SBML_DOTkSBML_DOT__peg_._1471

2. 5,6,7,8-tetrahydrobiopterin:NADP+ oxidoreductase, EC 1.5.1.34
   NADPH + H+ + Dihydrobiopterin ⇌ NADP + Tetrahydrobiopterin  (cytosol)
   Genes: 47715__SBML_DOTkSBML_DOT__peg_._1471

3. 7,8-dihydropteroate:L-glutamate ligase (ADP-forming), EC 6.3.2.12, 6.3.2.17
   ATP + L-Glutamate + Dihydropteroate → ADP + Phosphate + H+ + Dihydrofolate  (cytosol)
   Genes: 47715__SBML_DOTkSBML_DOT__peg_._378 and 47715__SBML_DOTkSBML_DOT__peg_._378

4. Tetrahydrofolate:L-glutamate gamma-ligase (ADP-forming), EC 6.3.2.17
   ATP + L-Glutamate + Tetrahydrofolate → ADP + Phosphate + H+ + THF-L-glutamate  (cytosol)
   Genes: 47715__SBML_DOTkSBML_DOT__peg_._378 and 47715__SBML_DOTkSBML_DOT__peg_._378

Subsystem: Folate biosynthesis